Pathway: Metabolic pathways - Aquihabitans daechungensis (part 2 of 2)
KEGG pathway adae01100
Organism: Aquihabitans daechungensis (Prokaryotes > Bacteria > Actinomycetota > Aquihabitans)
The steps and any description are KEGG's general ones. This genome's genes are matched to them by orthology.
Only part of this genome's gene assignments is listed here.

## Further reactions
Isochorismate <=> 2-Succinyl-5-enolpyruvyl-6-hydroxy-3-cyclohexene-1-carboxylate. Isochorismate + 2-Oxoglutarate <=> 2-Succinyl-5-enolpyruvyl-6-hydroxy-3-cyclohexene-1-carboxylate + CO2 (R08165, EC 2.2.1.9). Catalysed by 2-succinyl-5-enolpyruvyl-6-hydroxy-3-cyclohexene-1-carboxylate synthase: menD (ACE2AJ_19220).
Precorrin 2 <=> Precorrin 3A. S-Adenosyl-L-methionine + Precorrin 2 <=> S-Adenosyl-L-homocysteine + Precorrin 3A + H+ (R03948, EC 2.1.1.130). Catalysed by precorrin-2/cobalt-factor-2 C20-methyltransferase: ACE2AJ_08885.
Precorrin 3B <=> Precorrin 4. S-Adenosyl-L-methionine + Precorrin 3B <=> S-Adenosyl-L-homocysteine + Precorrin 4 (R05180, EC 2.1.1.131). Catalysed by precorrin-3B C17-methyltransferase / cobalt-factor III methyltransferase: cobJ.
Precorrin 5 <=> Precorrin 6X. Precorrin 6X + Acetate + S-Adenosyl-L-homocysteine <=> Precorrin 5 + S-Adenosyl-L-methionine + H2O (R05219, EC 2.1.1.152). Catalysed by precorrin-6A synthase: cobF (ACE2AJ_08855).
Precorrin 6Y <=> Precorrin 8X. 2 S-Adenosyl-L-methionine + Precorrin 6Y <=> 2 S-Adenosyl-L-homocysteine + Precorrin 8X + CO2 (R05149, EC 2.1.1.132). Catalysed by precorrin-6B C5,15-methyltransferase / cobalt-precorrin-6B C5,C15-methyltransferase: cbiE.
5-Phospho-alpha-D-ribose 1-diphosphate <=> 1-(5-Phospho-D-ribosyl)-ATP. 1-(5-Phospho-D-ribosyl)-ATP + Diphosphate <=> ATP + 5-Phospho-alpha-D-ribose 1-diphosphate (R01071, EC 2.4.2.17). Catalysed by ATP phosphoribosyltransferase: hisG (ACE2AJ_02190).
Phosphoribosyl-AMP <=> 5-(5-Phospho-D-ribosylaminoformimino)-1-(5-phosphoribosyl)-imidazole-4-carboxamide. Phosphoribosyl-AMP + H2O <=> 5-(5-Phospho-D-ribosylaminoformimino)-1-(5-phosphoribosyl)-imidazole-4-carboxamide (R04037, EC 3.5.4.19). Catalysed by phosphoribosyl-AMP cyclohydrolase: hisI (ACE2AJ_19455).
N-(5'-Phospho-D-1'-ribulosylformimino)-5-amino-1-(5''-phospho-D-ribosyl)-4-imidazolecarboxamide <=> D-erythro-1-(Imidazol-4-yl)glycerol 3-phosphate. N-(5'-Phospho-D-1'-ribulosylformimino)-5-amino-1-(5''-phospho-D-ribosyl)-4-imidazolecarboxamide + L-Glutamine <=> D-erythro-1-(Imidazol-4-yl)glycerol 3-phosphate + 1-(5'-Phosphoribosyl)-5-amino-4-imidazolecarboxamide + L-Glutamate (R04558, EC 4.3.2.10). Catalysed by imidazole glycerol-phosphate synthase subunit HisF: hisF (ACE2AJ_19445).
L-Histidinol <=> L-Histidinal. L-Histidinol + NAD+ <=> L-Histidinal + NADH + H+ (R03012, EC 1.1.1.23). Catalysed by histidinol dehydrogenase: hisD (ACE2AJ_19375).
L-Histidinal <=> L-Histidine. L-Histidinal + H2O + NAD+ <=> L-Histidine + NADH + H+ (R01163, EC 1.1.1.23). Catalysed by histidinol dehydrogenase: hisD.
Glycine <=> L-Serine. 5,10-Methylenetetrahydrofolate + Glycine + H2O <=> Tetrahydrofolate + L-Serine (R00945, EC 2.1.2.1). Catalysed by glycine hydroxymethyltransferase: glyA (ACE2AJ_16155).
Glycolate + Oxygen <=> Glyoxylate + Hydrogen peroxide (R00475, EC 1.1.3.15). Catalysed by glycolate dehydrogenase FAD-linked subunit: ACE2AJ_10820.
2,5-Diamino-6-(5-phospho-D-ribosylamino)pyrimidin-4(3H)-one <=> 5-Amino-6-(5'-phosphoribosylamino)uracil. 2,5-Diamino-6-(5-phospho-D-ribosylamino)pyrimidin-4(3H)-one + H2O <=> 5-Amino-6-(5'-phosphoribosylamino)uracil + Ammonia (R03459, EC 3.5.4.26). Catalysed by diaminohydroxyphosphoribosylaminopyrimidine deaminase / 5-amino-6-(5-phosphoribosylamino)uracil reductase: ribD (ACE2AJ_02240).
5-Amino-6-(5'-phosphoribosylamino)uracil <=> 5-Amino-6-(5'-phospho-D-ribitylamino)uracil. 5-Amino-6-(5'-phospho-D-ribitylamino)uracil + NADP+ <=> 5-Amino-6-(5'-phosphoribosylamino)uracil + NADPH + H+ (R03458, EC 1.1.1.193). Catalysed by diaminohydroxyphosphoribosylaminopyrimidine deaminase / 5-amino-6-(5-phosphoribosylamino)uracil reductase: ribD.
5-Amino-6-(1-D-ribitylamino)uracil + L-3,4-Dihydroxybutan-2-one 4-phosphate <=> 6,7-Dimethyl-8-(D-ribityl)lumazine. 5-Amino-6-(1-D-ribitylamino)uracil + L-3,4-Dihydroxybutan-2-one 4-phosphate <=> 6,7-Dimethyl-8-(D-ribityl)lumazine + 2 H2O + Orthophosphate (R04457, EC 2.5.1.78). Catalysed by 6,7-dimethyl-8-ribityllumazine synthase: ribH (ACE2AJ_02225).
L-Homoserine <=> O-Phospho-L-homoserine. ATP + L-Homoserine <=> ADP + O-Phospho-L-homoserine (R01771, EC 2.7.1.39). Catalysed by phosphoserine / homoserine phosphotransferase: thrH.
L-Homocysteine <=> L-Methionine. 5-Methyltetrahydrofolate + L-Homocysteine <=> Tetrahydrofolate + L-Methionine (R00946, EC 2.1.1.13). Catalysed by 5-methyltetrahydrofolate--homocysteine methyltransferase: metH (ACE2AJ_17590).
3-Oxoadipyl-CoA <=> Succinyl-CoA. Succinyl-CoA + Acetyl-CoA <=> CoA + 3-Oxoadipyl-CoA (R00829, EC 2.3.1.16). Catalysed by acetyl-CoA acyltransferase: ACE2AJ_17080.
3,4-Dihydroxy-L-phenylalanine <=> 4,5-seco-Dopa. 3,4-Dihydroxy-L-phenylalanine + Oxygen <=> 4,5-seco-Dopa (R08836, EC 1.13.11.-). Catalysed by 4,5-DOPA dioxygenase extradiol: ygiD (ACE2AJ_05795).
Coproporphyrin III <=> Fe-coproporphyrin III. Fe-coproporphyrin III + 2 H+ <=> Coproporphyrin III + Fe2+ (R11329, EC 4.99.1.9). Catalysed by protoporphyrin/coproporphyrin ferrochelatase: hemH.
Quinolinate <=> Nicotinate D-ribonucleotide. Nicotinate D-ribonucleotide + Diphosphate + CO2 <=> Quinolinate + 5-Phospho-alpha-D-ribose 1-diphosphate (R03348, EC 2.4.2.19). Catalysed by nicotinate-nucleotide pyrophosphorylase (carboxylating): nadC (ACE2AJ_13405).
L-Leucine <=> 4-Methyl-2-oxopentanoate. L-Leucine + 2-Oxoglutarate <=> 4-Methyl-2-oxopentanoate + L-Glutamate (R01090, EC 2.6.1.42). Catalysed by branched-chain amino acid aminotransferase: ACE2AJ_16675.
Enzyme N6-(dihydrolipoyl)lysine <=> Enzyme N6-(lipoyl)lysine. Enzyme N6-(dihydrolipoyl)lysine + NAD+ <=> Enzyme N6-(lipoyl)lysine + NADH + H+ (R07618, EC 1.8.1.4). Catalysed by dihydrolipoyl dehydrogenase: lpdA.
1-Deoxy-D-xylulose 5-phosphate <=> 2-C-Methyl-D-erythritol 4-phosphate. 2-C-Methyl-D-erythritol 4-phosphate + NADP+ <=> 1-Deoxy-D-xylulose 5-phosphate + NADPH + H+ (R05688, EC 1.1.1.267). Catalysed by 1-deoxy-D-xylulose-5-phosphate reductoisomerase: dxr (ACE2AJ_03380).
2-Phospho-4-(cytidine 5'-diphospho)-2-C-methyl-D-erythritol <=> 2-C-Methyl-D-erythritol 2,4-cyclodiphosphate. 2-Phospho-4-(cytidine 5'-diphospho)-2-C-methyl-D-erythritol <=> 2-C-Methyl-D-erythritol 2,4-cyclodiphosphate + CMP (R05637, EC 4.6.1.12). Catalysed by 2-C-methyl-D-erythritol 2,4-cyclodiphosphate synthase: ispF (ACE2AJ_13535).
2-C-Methyl-D-erythritol 2,4-cyclodiphosphate <=> 1-Hydroxy-2-methyl-2-butenyl 4-diphosphate. 2-C-Methyl-D-erythritol 2,4-cyclodiphosphate + 2 Reduced ferredoxin <=> 1-Hydroxy-2-methyl-2-butenyl 4-diphosphate + H2O + 2 Oxidized ferredoxin (R08689, EC 1.17.7.1). Catalysed by (E)-4-hydroxy-3-methylbut-2-enyl-diphosphate synthase: ispG (ACE2AJ_03370).
2-C-Methyl-D-erythritol 2,4-cyclodiphosphate <=> 1-Hydroxy-2-methyl-2-butenyl 4-diphosphate. 1-Hydroxy-2-methyl-2-butenyl 4-diphosphate + H2O + Oxidized flavodoxin <=> 2-C-Methyl-D-erythritol 2,4-cyclodiphosphate + Reduced flavodoxin (R10859, EC 1.17.7.3). Catalysed by (E)-4-hydroxy-3-methylbut-2-enyl-diphosphate synthase: ispG.
N-Acetyl-L-glutamate <=> N-Acetyl-L-glutamate 5-phosphate. ATP + N-Acetyl-L-glutamate <=> ADP + N-Acetyl-L-glutamate 5-phosphate (R02649, EC 2.7.2.8). Catalysed by acetylglutamate kinase: argB (ACE2AJ_02065).
N-Acetyl-L-glutamate 5-phosphate <=> N-Acetyl-L-glutamate 5-semialdehyde. N-Acetyl-L-glutamate 5-semialdehyde + Orthophosphate + NADP+ <=> N-Acetyl-L-glutamate 5-phosphate + NADPH + H+ (R03443, EC 1.2.1.38). Catalysed by N-acetyl-gamma-glutamyl-phosphate reductase: argC (ACE2AJ_02075).
Indoleglycerol phosphate <=> Indole. Indoleglycerol phosphate <=> Indole + D-Glyceraldehyde 3-phosphate (R02340, EC 4.2.1.20). Catalysed by tryptophan synthase alpha chain: trpA (ACE2AJ_19510).
Pantetheine 4'-phosphate <=> Dephospho-CoA. ATP + Pantetheine 4'-phosphate <=> Diphosphate + Dephospho-CoA (R03035, EC 2.7.7.3). Catalysed by pantetheine-phosphate adenylyltransferase: coaD (ACE2AJ_03630).
Shikimate 3-phosphate <=> 5-O-(1-Carboxyvinyl)-3-phosphoshikimate. Phosphoenolpyruvate + Shikimate 3-phosphate <=> Orthophosphate + 5-O-(1-Carboxyvinyl)-3-phosphoshikimate (R03460, EC 2.5.1.19). Catalysed by 3-phosphoshikimate 1-carboxyvinyltransferase: aroA (ACE2AJ_01650).
5-O-(1-Carboxyvinyl)-3-phosphoshikimate <=> Chorismate. 5-O-(1-Carboxyvinyl)-3-phosphoshikimate <=> Chorismate + Orthophosphate (R01714, EC 4.2.3.5). Catalysed by chorismate synthase: aroC (ACE2AJ_02410).
D-Glucose 1-phosphate <=> UDP-glucose. UTP + D-Glucose 1-phosphate <=> Diphosphate + UDP-glucose (R00289, EC 2.7.7.9). Catalysed by UTP--glucose-1-phosphate uridylyltransferase: galU (ACE2AJ_15695).
2-Oxo-3-hydroxy-4-phosphobutanoate <=> O-Phospho-4-hydroxy-L-threonine. O-Phospho-4-hydroxy-L-threonine + 2-Oxoglutarate <=> 2-Oxo-3-hydroxy-4-phosphobutanoate + L-Glutamate (R05085, EC 2.6.1.52). Catalysed by phosphoserine aminotransferase: serC.
Pyridoxine phosphate <=> Pyridoxal phosphate. Pyridoxine phosphate + Oxygen <=> Hydrogen peroxide + Pyridoxal phosphate (R00278, EC 1.4.3.5). Catalysed by pyridoxamine 5'-phosphate oxidase: pdxH (ACE2AJ_10300).
Thiamin monophosphate <=> Thiamine. Thiamin monophosphate + H2O <=> Thiamine + Orthophosphate (R02135, EC 3.1.3.100). Catalysed by ribosome biogenesis GTPase / thiamine phosphate phosphatase: rsgA (ACE2AJ_19905).
Orotate + 5-Phospho-alpha-D-ribose 1-diphosphate <=> Orotidine 5'-phosphate. Orotidine 5'-phosphate + Diphosphate <=> Orotate + 5-Phospho-alpha-D-ribose 1-diphosphate (R01870, EC 2.4.2.10). Catalysed by orotate phosphoribosyltransferase: pyrE (ACE2AJ_12585).
Orotidine 5'-phosphate <=> UMP. Orotidine 5'-phosphate <=> UMP + CO2 (R00965, EC 4.1.1.23). Catalysed by orotidine-5'-phosphate decarboxylase: pyrF (ACE2AJ_02325).
5-Amino-6-(1-D-ribitylamino)uracil <=> 5-Amino-5-(4-hydroxybenzyl)-6-(D-ribitylimino)-5,6-dihydrouracil. 5-Amino-6-(1-D-ribitylamino)uracil + L-Tyrosine + S-Adenosyl-L-methionine <=> 5-Amino-5-(4-hydroxybenzyl)-6-(D-ribitylimino)-5,6-dihydrouracil + Iminoglycine + L-Methionine + 5'-Deoxyadenosine (R12161, EC 2.5.1.147). Catalysed by FO synthase: cofG (ACE2AJ_01370).
5-Amino-5-(4-hydroxybenzyl)-6-(D-ribitylimino)-5,6-dihydrouracil <=> 7,8-Didemethyl-8-hydroxy-5-deazariboflavin. 5-Amino-5-(4-hydroxybenzyl)-6-(D-ribitylimino)-5,6-dihydrouracil + S-Adenosyl-L-methionine <=> 7,8-Didemethyl-8-hydroxy-5-deazariboflavin + Ammonia + L-Methionine + 5'-Deoxyadenosine (R12162, EC 4.3.1.32). Catalysed by FO synthase: cofG.
(2S)-Lactyl-2-diphospho-5'-guanosine + 7,8-Didemethyl-8-hydroxy-5-deazariboflavin <=> Coenzyme F420-0. 7,8-Didemethyl-8-hydroxy-5-deazariboflavin + (2S)-Lactyl-2-diphospho-5'-guanosine <=> Coenzyme F420-0 + GMP (R09398, EC 2.7.8.28). Catalysed by LPPG:FO 2-phospho-L-lactate transferase: cofD (ACE2AJ_04230).
Starch <=> Maltodextrin. Starch + n H2O <=> (n+1) Maltodextrin (R11261, EC 3.2.1.68). Catalysed by isoamylase: glgX (ACE2AJ_14845).
1-alpha-D-[(1->4)-alpha-D-Glucosyl](n-1)-alpha-D-glucopyranoside <=> alpha,alpha-Trehalose. 1-alpha-D-[(1->4)-alpha-D-Glucosyl](n-1)-alpha-D-glucopyranoside + H2O <=> alpha,alpha-Trehalose + Maltodextrin (R11256, EC 3.2.1.141). Catalysed by maltooligosyltrehalose trehalohydrolase: treZ (ACE2AJ_09610).
7,8-Dihydroneopterin 3'-triphosphate <=> 6-Pyruvoyltetrahydropterin. 7,8-Dihydroneopterin 3'-triphosphate <=> 6-Pyruvoyltetrahydropterin + Triphosphate (R04286, EC 4.2.3.12). Catalysed by 6-pyruvoyltetrahydropterin/6-carboxytetrahydropterin synthase: queD.
dTMP <=> dTDP. ATP + dTMP <=> ADP + dTDP (R02094, EC 2.7.4.9). Catalysed by dTMP kinase: tmk (ACE2AJ_13245).
dTDP <=> dTTP. ATP + dTDP <=> ADP + dTTP (R02093, EC 2.7.4.6). Catalysed by nucleoside-diphosphate kinase: ndk.
UDP-N-acetyl-alpha-D-glucosamine <=> UDP-N-acetyl-3-(1-carboxyvinyl)-D-glucosamine. Phosphoenolpyruvate + UDP-N-acetyl-alpha-D-glucosamine <=> UDP-N-acetyl-3-(1-carboxyvinyl)-D-glucosamine + Orthophosphate (R00660, EC 2.5.1.7). Catalysed by UDP-N-acetylglucosamine 1-carboxyvinyltransferase: murA (ACE2AJ_15555).
Chorismate <=> Anthranilate. Chorismate + Ammonia <=> Anthranilate + Pyruvate + H2O (R00985, EC 4.1.3.27). Catalysed by anthranilate synthase component I: trpE (ACE2AJ_19460).
Chorismate <=> Anthranilate. Chorismate + L-Glutamine <=> Anthranilate + Pyruvate + L-Glutamate (R00986, EC 4.1.3.27). Catalysed by anthranilate synthase component I: trpE.
Indoleglycerol phosphate <=> L-Tryptophan. L-Serine + Indoleglycerol phosphate <=> L-Tryptophan + D-Glyceraldehyde 3-phosphate + H2O (R02722, EC 4.2.1.20). Catalysed by tryptophan synthase alpha chain: trpA.
Iminoaspartate <=> Quinolinate. Quinolinate + 2 H2O + Orthophosphate <=> Iminoaspartate + Glycerone phosphate (R04292, EC 2.5.1.72). Catalysed by quinolinate synthase: nadA (ACE2AJ_03165).
O-Phospho-L-homoserine <=> L-Threonine. O-Phospho-L-homoserine + H2O <=> L-Threonine + Orthophosphate (R01466, EC 4.2.3.1). Catalysed by threonine synthase: thrC (ACE2AJ_16065).
Pantothenate <=> D-4'-Phosphopantothenate. ATP + Pantothenate <=> ADP + D-4'-Phosphopantothenate (R03018, EC 2.7.1.33). Catalysed by type I pantothenate kinase: coaA (ACE2AJ_05355).
GTP <=> (8S)-3',8-Cyclo-7,8-dihydroguanosine 5'-triphosphate. GTP + S-Adenosyl-L-methionine + Reduced acceptor <=> (8S)-3',8-Cyclo-7,8-dihydroguanosine 5'-triphosphate + 5'-Deoxyadenosine + L-Methionine + Acceptor (R09394, EC 4.1.99.22). Catalysed by GTP 3',8-cyclase: moaA (ACE2AJ_15705).
(8S)-3',8-Cyclo-7,8-dihydroguanosine 5'-triphosphate <=> Precursor Z. (8S)-3',8-Cyclo-7,8-dihydroguanosine 5'-triphosphate + H2O <=> Precursor Z + Diphosphate (R11372, EC 4.6.1.17). Catalysed by cyclic pyranopterin monophosphate synthase: moaC (ACE2AJ_15710).
8-Amino-7-(carboxyamino)nonanoate <=> Dethiobiotin. 8-Amino-7-(carboxyamino)nonanoate + ATP <=> Dethiobiotin + ADP + Orthophosphate (R12934, EC 6.3.3.3). Catalysed by dethiobiotin synthetase: bioD.
GDP-mannose <=> GDP-4-dehydro-6-deoxy-D-mannose. GDP-mannose <=> GDP-4-dehydro-6-deoxy-D-mannose + H2O (R00888, EC 4.2.1.47). Catalysed by GDPmannose 4,6-dehydratase: gmd (ACE2AJ_04225).
Adenylyl sulfate <=> 3'-Phosphoadenylyl sulfate. ATP + Adenylyl sulfate <=> ADP + 3'-Phosphoadenylyl sulfate (R00509, EC 2.7.1.25). Catalysed by adenylylsulfate kinase: cysC (ACE2AJ_03815).
(R)-2-Methylmalate <=> 2-Methylmaleate. (R)-2-Methylmalate <=> 2-Methylmaleate + H2O (R03896, EC 4.2.1.35). Catalysed by 3-isopropylmalate/(R)-2-methylmalate dehydratase large subunit: leuC; 3-isopropylmalate/(R)-2-methylmalate dehydratase small subunit: leuD.
2-Methylmaleate <=> D-erythro-3-Methylmalate. 2-Methylmaleate + H2O <=> D-erythro-3-Methylmalate (R03898, EC 4.2.1.35). Catalysed by 3-isopropylmalate/(R)-2-methylmalate dehydratase large subunit: leuC; 3-isopropylmalate/(R)-2-methylmalate dehydratase small subunit: leuD.
(S)-1-Pyrroline-5-carboxylate <=> L-Proline. L-Proline + NAD+ <=> (S)-1-Pyrroline-5-carboxylate + NADH + H+ (R01248, EC 1.5.1.2). Catalysed by pyrroline-5-carboxylate reductase: proC.
Prephenate <=> Phenylpyruvate. Prephenate <=> Phenylpyruvate + H2O + CO2 (R01373, EC 4.2.1.51). Catalysed by prephenate dehydratase: pheA (ACE2AJ_11955).
L-Arogenate <=> L-Phenylalanine. L-Arogenate <=> L-Phenylalanine + H2O + CO2 (R00691, EC 4.2.1.51). Catalysed by prephenate dehydratase: pheA.
Nitrite <=> Ammonia. Ammonia + 3 NAD+ + 2 H2O <=> Nitrite + 3 NADH + 3 H+ (R00787, EC 1.7.1.15). Catalysed by nitrite reductase (NADH) small subunit: nirD (ACE2AJ_04960).
Starch <=> D-Glucose 1-phosphate. Starch + Orthophosphate <=> Amylose + D-Glucose 1-phosphate (R02111, EC 2.4.1.1). Catalysed by 4-alpha-glucanotransferase: malQ (ACE2AJ_19550).
Ubiquinone + NADH + H+ => Ubiquinol + NAD+. Ubiquinone + NADH + H+ + 4 H+ <=> Ubiquinol + NAD+ + 4 H+ (R11945, EC 7.1.1.2). Catalysed by NADH-quinone oxidoreductase subunit K: nuoK (ACE2AJ_08600); NADH-quinone oxidoreductase subunit M: ACE2AJ_08520; NAD(P)H-quinone oxidoreductase subunit 4L: nuoK (ACE2AJ_08530).
D-Ribose 5-phosphate + D-Glyceraldehyde 3-phosphate + L-Glutamine <=> Pyridoxal phosphate. D-Ribose 5-phosphate + D-Glyceraldehyde 3-phosphate + L-Glutamine <=> Pyridoxal phosphate + L-Glutamate + 3 H2O + Orthophosphate (R10089, EC 4.3.3.6). Catalysed by pyridoxal 5'-phosphate synthase pdxS subunit: pdxS (ACE2AJ_02605); pyridoxal 5'-phosphate synthase pdxT subunit: pdxT (ACE2AJ_02600).
2-Oxoadipate <=> Glutaryl-CoA. 2-Oxoadipate + CoA + NAD+ <=> Glutaryl-CoA + CO2 + NADH + H+ (R01933, EC 1.2.1.-). Catalysed by dihydrolipoyl dehydrogenase: lpdA.
Propanoyl-CoA <=> 2-Methylacetoacetyl-CoA. Propanoyl-CoA + Acetyl-CoA <=> CoA + 2-Methylacetoacetyl-CoA (R00927, EC 2.3.1.16). Catalysed by acetyl-CoA acyltransferase: ACE2AJ_17080.
L-Glutamate <=> L-Glutamine. L-Glutamine + H2O <=> L-Glutamate + Ammonia (R00256, EC 3.5.1.2, 6.3.5.5). Catalysed by glutaminase: glsA (ACE2AJ_10040); carbamoyl-phosphate synthase large subunit: carB; carbamoyl-phosphate synthase small subunit: carA; phosphoribosylformylglycinamidine synthase subunit PurQ / glutaminase: purQ.
L-Glutamate <=> D-Glutamate (R00260, EC 5.1.1.3). Catalysed by glutamate racemase: murI (ACE2AJ_18010).
2-Oxoglutarate <=> L-Glutamate. 2 L-Glutamate + NADP+ <=> L-Glutamine + 2-Oxoglutarate + NADPH + H+ (R00114, EC 1.4.1.13). Catalysed by glutamate synthase (NADPH) large chain: gltB.
Glyoxylate <=> Glycolate. Glycolate + Acceptor <=> Glyoxylate + Reduced acceptor (R00476, EC 1.1.99.14). Catalysed by glycolate dehydrogenase FAD-linked subunit: ACE2AJ_10820.
Pyruvate <=> Acetyl-CoA. Pyruvate + CoA + NAD+ <=> Acetyl-CoA + CO2 + NADH + H+ (R00209, EC 1.2.1.104). Catalysed by pyruvate dehydrogenase E1 component: aceE (ACE2AJ_17365); dihydrolipoyl dehydrogenase: lpdA.
Phosphoenolpyruvate <=> Pyruvate. Nucleoside triphosphate + Pyruvate <=> NDP + Phosphoenolpyruvate (R02320, EC 2.7.1.40). Catalysed by pyruvate kinase: pyk.
Enolpyruvoyl-2-diphospho-5'-guanosine <=> Dehydro coenzyme F420-0. Enolpyruvoyl-2-diphospho-5'-guanosine + 7,8-Didemethyl-8-hydroxy-5-deazariboflavin <=> GMP + Dehydro coenzyme F420-0 (R12648, EC 2.7.8.28). Catalysed by LPPG:FO 2-phospho-L-lactate transferase: cofD.
2-Oxoglutarate <=> Succinyl-CoA. 2-Oxoglutarate + CoA + NAD+ <=> Succinyl-CoA + CO2 + NADH + H+ (R08549, EC 1.2.1.105). Catalysed by dihydrolipoyl dehydrogenase: lpdA; multifunctional 2-oxoglutarate metabolism enzyme: ACE2AJ_18860.
D-Glutamate <=> D-Glutamine. D-Glutamine + H2O <=> D-Glutamate + Ammonia (R01579, EC 3.5.1.2). Catalysed by glutaminase: glsA; phosphoribosylformylglycinamidine synthase subunit PurQ / glutaminase: purQ.
L-Phenylalanine <=> 2-Phenylacetamide. L-Phenylalanine + Oxygen <=> 2-Phenylacetamide + CO2 (R00698, EC 1.11.1.21). Catalysed by catalase-peroxidase: katG (ACE2AJ_09460).
4-Coumaryl alcohol <=> p-Hydroxyphenyl lignin (R04007, EC 1.11.1.21). Catalysed by catalase-peroxidase: katG.
Coniferyl alcohol <=> Guaiacyl lignin (R02596, EC 1.11.1.21). Catalysed by catalase-peroxidase: katG.
Sinapyl alcohol <=> Syringyl lignin (R03919, EC 1.11.1.21). Catalysed by catalase-peroxidase: katG.
Itaconate <=> Itaconyl-CoA. ATP + Itaconate + CoA <=> ADP + Orthophosphate + Itaconyl-CoA (R02404, EC 6.2.1.5). Catalysed by succinyl-CoA synthetase alpha subunit: sucD; succinyl-CoA synthetase beta subunit: sucC.
GDP <=> GTP. GTP + Pyruvate <=> GDP + Phosphoenolpyruvate (R00430, EC 2.7.1.40). Catalysed by pyruvate kinase: pyk.
GTP <=> 3',5'-Cyclic GMP. GTP <=> 3',5'-Cyclic GMP + Diphosphate (R00434, EC 4.6.1.1). Catalysed by adenylate cyclase: ACE2AJ_04620.
dGTP <=> dGMP. dGTP + H2O <=> dGMP + Diphosphate (R01855, EC 3.6.1.-). Catalysed by XTP/dITP diphosphohydrolase: rdgB (ACE2AJ_18020).
Tetrahydrofolate <=> 10-Formyltetrahydrofolate. L-Methionyl-tRNA + 10-Formyltetrahydrofolate <=> Tetrahydrofolate + N-Formylmethionyl-tRNA (R03940, EC 2.1.2.9). Catalysed by methionyl-tRNA formyltransferase: ACE2AJ_02255.
Tetrahydrofolate <=> 5,10-Methenyltetrahydrofolate. 5'-Phosphoribosylglycinamide + 5,10-Methenyltetrahydrofolate + H2O <=> 5'-Phosphoribosyl-N-formylglycinamide + Tetrahydrofolate (R04326, EC 2.1.2.2). Catalysed by phosphoribosylglycinamide formyltransferase 1: purN.
ATP <=> 3',5'-Cyclic AMP. ATP <=> 3',5'-Cyclic AMP + Diphosphate (R00089, EC 4.6.1.1). Catalysed by adenylate cyclase: ACE2AJ_04620.
dATP <=> dADP. dATP + Pyruvate <=> dADP + Phosphoenolpyruvate (R01138, EC 2.7.1.40). Catalysed by pyruvate kinase: pyk.
Inosine <=> Hypoxanthine. Inosine + H2O <=> Hypoxanthine + D-Ribose (R01770, EC 3.2.2.2). Catalysed by inosine/uridine nucleosidase: ACE2AJ_00640.
Dimethylallyl diphosphate <=> tRNA containing 6-isopentenyladenosine. Dimethylallyl diphosphate + tRNA adenine <=> Diphosphate + tRNA containing 6-isopentenyladenosine (R01122, EC 2.5.1.75). Catalysed by tRNA dimethylallyltransferase: miaA (ACE2AJ_19720).
alpha-D-Glucose <=> Dextrin. Dextrin + H2O <=> D-Glucose + Dextrin (R01791, EC 3.2.1.10). Catalysed by oligo-1,6-glucosidase: ACE2AJ_01755.
Uridine <=> Uracil. Uridine + H2O <=> Uracil + D-Ribose (R01080, EC 3.2.2.3). Catalysed by inosine/uridine nucleosidase: ACE2AJ_00640.
CDP <=> CMP. ATP + CMP <=> ADP + CDP (R00512, EC 2.7.4.25). Catalysed by CMP/dCMP kinase: cmk (ACE2AJ_01655), cmk (ACE2AJ_02315).
dCTP <=> dUTP. dCTP + H2O <=> dUTP + Ammonia (R02325, EC 3.5.4.13). Catalysed by dCTP deaminase: dcd (ACE2AJ_12290).
dUDP <=> dUMP. ATP + dUMP <=> ADP + dUDP (R02098, EC 2.7.4.9). Catalysed by dTMP kinase: tmk.
L-Serine <=> 5,10-Methylenetetrahydromethanopterin. L-Serine + 5,6,7,8-Tetrahydromethanopterin <=> 5,10-Methylenetetrahydromethanopterin + Glycine + H2O (R09099, EC 2.1.2.1). Catalysed by glycine hydroxymethyltransferase: glyA.
Uroporphyrinogen I <=> Coproporphyrinogen I. Uroporphyrinogen I <=> Coproporphyrinogen I + 4 CO2 (R04972, EC 4.1.1.37). Catalysed by uroporphyrinogen decarboxylase: hemE.
Hydroxyproline <=> L-1-Pyrroline-3-hydroxy-5-carboxylate. Hydroxyproline + NAD+ <=> L-1-Pyrroline-3-hydroxy-5-carboxylate + NADH + H+ (R03291, EC 1.5.1.2). Catalysed by pyrroline-5-carboxylate reductase: proC.
Hydroxyproline <=> L-1-Pyrroline-3-hydroxy-5-carboxylate. Hydroxyproline + NADP+ <=> L-1-Pyrroline-3-hydroxy-5-carboxylate + NADPH + H+ (R03293, EC 1.5.1.2). Catalysed by pyrroline-5-carboxylate reductase: proC.
UMP <=> Uracil. UMP + Diphosphate <=> Uracil + 5-Phospho-alpha-D-ribose 1-diphosphate (R00966, EC 2.4.2.9). Catalysed by uracil phosphoribosyltransferase: upp (ACE2AJ_15790); pyrimidine operon attenuation protein / uracil phosphoribosyltransferase: pyrR (ACE2AJ_02370).
Thiamin diphosphate <=> Thiamin monophosphate. Thiamin diphosphate + H2O <=> Thiamin monophosphate + Orthophosphate (R00615, EC 3.6.1.-). Catalysed by ribosome biogenesis GTPase / thiamine phosphate phosphatase: rsgA.
meso-2,6-Diaminoheptanedioate <=> UDP-N-acetylmuramoyl-L-alanyl-gamma-D-glutamyl-meso-2,6-diaminopimelate. ATP + UDP-N-acetylmuramoyl-L-alanyl-D-glutamate + meso-2,6-Diaminoheptanedioate <=> ADP + Orthophosphate + UDP-N-acetylmuramoyl-L-alanyl-gamma-D-glutamyl-meso-2,6-diaminopimelate (R02788, EC 6.3.2.13). Catalysed by UDP-N-acetylmuramoyl-L-alanyl-D-glutamate--2,6-diaminopimelate ligase: ACE2AJ_00145.
UDP-N-acetylmuramoyl-L-alanyl-gamma-D-glutamyl-meso-2,6-diaminopimelate <=> UDP-N-acetylmuramoyl-L-alanyl-D-glutamyl-6-carboxy-L-lysyl-D-alanyl-D-alanine. ATP + UDP-N-acetylmuramoyl-L-alanyl-gamma-D-glutamyl-meso-2,6-diaminopimelate + D-Alanyl-D-alanine <=> ADP + Orthophosphate + UDP-N-acetylmuramoyl-L-alanyl-D-glutamyl-6-carboxy-L-lysyl-D-alanyl-D-alanine (R04617, EC 6.3.2.10). Catalysed by UDP-N-acetylmuramoyl-tripeptide--D-alanyl-D-alanine ligase: murF (ACE2AJ_02955).
UDP-N-acetylmuramoyl-L-alanyl-D-glutamyl-6-carboxy-L-lysyl-D-alanyl-D-alanine <=> Undecaprenyl-diphospho-N-acetylmuramoyl-L-alanyl-D-glutamyl-meso-2,6-diaminopimeloyl-D-alanyl-D-alanine. UDP-N-acetylmuramoyl-L-alanyl-D-glutamyl-6-carboxy-L-lysyl-D-alanyl-D-alanine + di-trans,poly-cis-Undecaprenyl phosphate <=> UMP + Undecaprenyl-diphospho-N-acetylmuramoyl-L-alanyl-D-glutamyl-meso-2,6-diaminopimeloyl-D-alanyl-D-alanine (R05630, EC 2.7.8.13). Catalysed by phospho-N-acetylmuramoyl-pentapeptide-transferase: mraY (ACE2AJ_00150).
Sucrose <=> D-Glucose + D-Fructose. Sucrose + H2O <=> D-Fructose + D-Glucose (R00801, EC 3.2.1.10). Catalysed by oligo-1,6-glucosidase: ACE2AJ_01755.
alpha,alpha'-Trehalose 6-phosphate <=> alpha,alpha-Trehalose. alpha,alpha'-Trehalose 6-phosphate + H2O <=> alpha,alpha-Trehalose + Orthophosphate (R02778, EC 3.1.3.12). Catalysed by trehalose 6-phosphate phosphatase: otsB (ACE2AJ_13880).
3-Hydroxyanthranilate <=> Cinnavalininate. 2 3-Hydroxyanthranilate + 4 Oxygen <=> Cinnavalininate + 2 Superoxide + 2 Hydrogen peroxide + 2 H+ (R02670, EC 1.11.1.21). Catalysed by catalase-peroxidase: katG.
dGDP <=> dGTP. dGTP + Pyruvate <=> dGDP + Phosphoenolpyruvate (R01858, EC 2.7.1.40). Catalysed by pyruvate kinase: pyk.
dCDP <=> dCMP. ATP + dCMP <=> ADP + dCDP (R01665, EC 2.7.4.25). Catalysed by CMP/dCMP kinase: cmk.
L-Alanine <=> Pyruvate. L-Alanine + NAD+ + H2O <=> Pyruvate + Ammonia + NADH + H+ (R00396, EC 1.4.1.1). Catalysed by alanine dehydrogenase: ald (ACE2AJ_02765).
L-Alanine <=> D-Alanine (R00401, EC 5.1.1.1). Catalysed by alanine racemase: alr (ACE2AJ_07525).
Indole <=> L-Tryptophan. L-Serine + Indole <=> L-Tryptophan + H2O (R00674, EC 4.2.1.20). Catalysed by tryptophan synthase alpha chain: trpA.
Pyridoxal phosphate <=> Pyridoxamine phosphate. Pyridoxamine phosphate + H2O + Oxygen <=> Pyridoxal phosphate + Ammonia + Hydrogen peroxide (R00277, EC 1.4.3.5). Catalysed by pyridoxamine 5'-phosphate oxidase: pdxH.
7,8-Diaminononanoate <=> 8-Amino-7-(carboxyamino)nonanoate. 7,8-Diaminononanoate + CO2 <=> 8-Amino-7-(carboxyamino)nonanoate (R12933, EC 6.3.3.3). Catalysed by dethiobiotin synthetase: bioD.
3-Oxopimeloyl-CoA <=> Glutaryl-CoA. 3-Oxopimeloyl-CoA + CoA <=> Glutaryl-CoA + Acetyl-CoA (R05586, EC 2.3.1.16). Catalysed by acetyl-CoA acyltransferase: ACE2AJ_17080.
Starch <=> Dextrin. Starch <=> Dextrin + Maltose (R02112, EC 3.2.1.1). Catalysed by maltose alpha-D-glucosyltransferase / alpha-amylase: treS (ACE2AJ_16295).
Maltodextrin <=> Maltose. Maltodextrin + H2O <=> Maltose (R11262, EC 3.2.1.1). Catalysed by maltose alpha-D-glucosyltransferase / alpha-amylase: treS.
Maltose <=> alpha,alpha-Trehalose (R01557, EC 5.4.99.16). Catalysed by maltose alpha-D-glucosyltransferase / alpha-amylase: treS.
Maltose <=> D-Glucose. Amylose + n D-Glucose <=> n Maltose (R05196, EC 2.4.1.25). Catalysed by 4-alpha-glucanotransferase: malQ.
Maltose <=> alpha-Maltose 1-phosphate. ATP + Maltose <=> ADP + alpha-Maltose 1-phosphate (R09945, EC 2.7.1.175). Catalysed by maltokinase: ACE2AJ_10490.
N-Carbamoylputrescine <=> Putrescine. N-Carbamoylputrescine + H2O <=> Putrescine + CO2 + Ammonia (R01152, EC 3.5.1.53). Catalysed by N-carbamoylputrescine amidase: aguB (ACE2AJ_20760).
UDP-N-acetyl-D-galactosaminuronic acid <=> UDP-2-acetamido-2-deoxy-alpha-D-galacturonamide. UDP-N-acetyl-D-galactosaminuronic acid + ATP + L-Glutamine + H2O <=> UDP-2-acetamido-2-deoxy-alpha-D-galacturonamide + AMP + L-Glutamate + Diphosphate (R12590, EC 6.3.5.-). Catalysed by glutamine-dependent amidotransferase: asnB (ACE2AJ_08205).
CDP-diacylglycerol <=> Phosphatidylglycerophosphate. CDP-diacylglycerol + sn-Glycerol 3-phosphate <=> CMP + Phosphatidylglycerophosphate (R01801, EC 2.7.8.5). Catalysed by CDP-diacylglycerol---glycerol-3-phosphate 3-phosphatidyltransferase: pgsA (ACE2AJ_19660).
D-Glucose 6-phosphate <=> D-Fructose 6-phosphate (R00771, EC 5.3.1.9). Catalysed by glucose-6-phosphate isomerase: ACE2AJ_08725.
Glutathione disulfide <=> Glutathione. Hydrogen peroxide + 2 Glutathione <=> Glutathione disulfide + 2 H2O (R00274, EC 1.11.1.9). Catalysed by glutathione peroxidase: ACE2AJ_13830.
L-Asparagine <=> L-Aspartate. ATP + L-Aspartate + L-Glutamine + H2O <=> AMP + Diphosphate + L-Asparagine + L-Glutamate (R00578, EC 6.3.5.4). Catalysed by asparagine synthase (glutamine-hydrolysing): asnB (ACE2AJ_08085).
ITP <=> IMP. ITP + H2O <=> IMP + Diphosphate (R00720, EC 3.6.1.66). Catalysed by XTP/dITP diphosphohydrolase: rdgB.
ITP <=> IDP. ATP + IDP <=> ADP + ITP (R00722, EC 2.7.4.6). Catalysed by nucleoside-diphosphate kinase: ndk.
Pyridoxal <=> Pyridoxamine. Pyridoxamine + H2O + Oxygen <=> Pyridoxal + Ammonia + Hydrogen peroxide (R01710, EC 1.4.3.5). Catalysed by pyridoxamine 5'-phosphate oxidase: pdxH.
Pyridoxal <=> Pyridoxine. Pyridoxine + Oxygen <=> Pyridoxal + Hydrogen peroxide (R01711, EC 1.4.3.5). Catalysed by pyridoxamine 5'-phosphate oxidase: pdxH.
beta-D-Fructose 6-phosphate <=> alpha-D-Glucose 6-phosphate. alpha-D-Glucose 6-phosphate <=> beta-D-Fructose 6-phosphate (R02740, EC 5.3.1.9). Catalysed by glucose-6-phosphate isomerase: ACE2AJ_08725.
2-Deoxy-D-ribose 5-phosphate <=> D-Glyceraldehyde 3-phosphate. 2-Deoxy-D-ribose 5-phosphate <=> D-Glyceraldehyde 3-phosphate + Acetaldehyde (R01066, EC 4.1.2.4). Catalysed by deoxyribose-phosphate aldolase: deoC (ACE2AJ_15795).
UDP-N-acetylmuramoyl-L-alanyl-gamma-D-glutamyl-L-lysine <=> UDPMurNAc(oyl-L-Ala-D-gamma-Glu-L-Lys-D-Ala-D-Ala). ATP + UDP-N-acetylmuramoyl-L-alanyl-gamma-D-glutamyl-L-lysine + D-Alanyl-D-alanine <=> ADP + Orthophosphate + UDPMurNAc(oyl-L-Ala-D-gamma-Glu-L-Lys-D-Ala-D-Ala) (R04573, EC 6.3.2.10). Catalysed by UDP-N-acetylmuramoyl-tripeptide--D-alanyl-D-alanine ligase: murF.
UDPMurNAc(oyl-L-Ala-D-gamma-Glu-L-Lys-D-Ala-D-Ala) <=> MurAc(oyl-L-Ala-D-gamma-Glu-L-Lys-D-Ala-D-Ala)-diphospho-undecaprenol. UDPMurNAc(oyl-L-Ala-D-gamma-Glu-L-Lys-D-Ala-D-Ala) + di-trans,poly-cis-Undecaprenyl phosphate <=> UMP + MurAc(oyl-L-Ala-D-gamma-Glu-L-Lys-D-Ala-D-Ala)-diphospho-undecaprenol (R05629, EC 2.7.8.13). Catalysed by phospho-N-acetylmuramoyl-pentapeptide-transferase: mraY.
XTP <=> Xanthosine 5'-phosphate. XTP + H2O <=> Xanthosine 5'-phosphate + Diphosphate (R02720, EC 3.6.1.66). Catalysed by XTP/dITP diphosphohydrolase: rdgB.
Pantetheine <=> Pantetheine 4'-phosphate. ATP + Pantetheine <=> ADP + Pantetheine 4'-phosphate (R02971, EC 2.7.1.33). Catalysed by type I pantothenate kinase: coaA.
Carbamate <=> Carbamoyl phosphate. ATP + Carbamate <=> ADP + Carbamoyl phosphate (R01395, EC 6.3.5.5). Catalysed by carbamoyl-phosphate synthase large subunit: carB; carbamoyl-phosphate synthase small subunit: carA.
D-Allose 6-phosphate <=> D-Allulose 6-phosphate (R09030, EC 5.3.1.6). Catalysed by ribose 5-phosphate isomerase B: rpiB.
Glutaminyl-tRNA <=> L-Glutamyl-tRNA(Gln). Glutaminyl-tRNA + L-Glutamate + Orthophosphate + ADP <=> L-Glutamyl-tRNA(Gln) + L-Glutamine + ATP + H2O (R03905, EC 6.3.5.7). Catalysed by aspartyl-tRNA(Asn)/glutamyl-tRNA(Gln) amidotransferase subunit C: gatC (ACE2AJ_16420).
Selenohomocysteine <=> L-Selenomethionine. Selenohomocysteine + 5-Methyltetrahydropteroyltri-L-glutamate <=> L-Selenomethionine + Tetrahydropteroyltri-L-glutamate (R09365, EC 2.1.1.13). Catalysed by 5-methyltetrahydrofolate--homocysteine methyltransferase: metH.
Cobalt-precorrin 3 <=> Cobalt-precorrin 4. Cobalt-precorrin 3 + S-Adenosyl-L-methionine <=> Cobalt-precorrin 4 + S-Adenosyl-L-homocysteine (R05809, EC 2.1.1.131). Catalysed by precorrin-3B C17-methyltransferase / cobalt-factor III methyltransferase: cobJ.
(S)-2-Aminobutanoate <=> 2-Oxobutanoate. (S)-2-Aminobutanoate + 2-Oxoglutarate <=> 2-Oxobutanoate + L-Glutamate (R10991, EC 2.6.1.42). Catalysed by branched-chain amino acid aminotransferase: ACE2AJ_16675.
Isomaltose <=> D-Glucose. Isomaltose + H2O <=> alpha-D-Glucose + D-Glucose (R01718, EC 3.2.1.10). Catalysed by oligo-1,6-glucosidase: ACE2AJ_01755.
Acyl-[acyl-carrier protein] <=> Acyl phosphate. Acyl-[acyl-carrier protein] + Orthophosphate <=> Acyl phosphate + Acyl-carrier protein (R12240, EC 2.3.1.274). Catalysed by phosphate acyltransferase: plsX (ACE2AJ_03610).

## Other genes on the map
atpB (ACE2AJ_16175): F-type H+-transporting ATPase subunit a [K02108]
atpF (ACE2AJ_16185): F-type H+-transporting ATPase subunit b [K02109]
atpE (ACE2AJ_16180): F-type H+-transporting ATPase subunit c [K02110]
atpA (ACE2AJ_16200): F-type H+/Na+-transporting ATPase subunit alpha [K02111; EC 7.1.2.2, 7.2.2.1]
ACE2AJ_16205: F0F1 ATP synthase subunit gamma [K02115]
ctaD (ACE2AJ_10360): cytochrome c oxidase subunit I [K02274; EC 7.1.1.9]
coxB (ACE2AJ_10365): cytochrome c oxidase subunit II [K02275; EC 7.1.1.9]
ACE2AJ_05255: M15 family metallopeptidase [K07260; EC 3.4.17.14]

## Modules complete in this genome
Adenine ribonucleotide biosynthesis, IMP => ADP,ATP (M00049)
Glycolysis, core module involving three-carbon compounds (M00002)
Gluconeogenesis, oxaloacetate => fructose-6P (M00003)
Pentose phosphate pathway, oxidative phase, glucose-6P => ribulose-5P (M00006)
Coenzyme A biosynthesis, pantothenate => CoA (M00120)
Biotin biosynthesis, pimeloyl-ACP/CoA => biotin (M00123)
Cytochrome c oxidase, prokaryotes (M00155)
Leucine biosynthesis, 2-oxoisovalerate => 2-oxoisocaproate (M00432)
Pyridoxal phosphate biosynthesis, R5P + glyceraldehyde-3P + glutamine => pyridoxal-P (M00916)
UDP-MurNAc biosynthesis, Fru-6P => UDP-MurNAc (M00995)
PreQ1 biosynthesis, GTP => 7-Aminomethyl-7-deazaguanine (M00988)
GDP-D-Rha biosynthesis, GDP-Man => GDP-D-Rha (M01018)
